AGORA 1.03 Escherichia coli str. K-12 substr. MG1655: Butanoate metabolism
Organism: Escherichia coli str. K-12 substr. MG1655
11 reactions and 10 genes.

- (S)-3-hydroxybutanoyl-CoA(4-) <-> (R)-3-hydroxybutanoyl-CoA(4-) in the cytosol. (S)-3-Hydroxybutanoyl-coa[c] 3-epimerase, encoded by 511145.12.peg.2437 or 511145.12.peg.3960.
- proton + trans-Hex-2-enoyl-CoA + Nicotinamide adenine dinucleotide - reduced <-> Hexanoyl-CoA (n-C6:0CoA) + Nicotinamide adenine dinucleotide in the cytosol. acyl-CoA dehydrogenase (hexanoyl-CoA) (EC 1.3.1.44), encoded by 511145.12.peg.223.
- (R)-3-hydroxybutyrate + Nicotinamide adenine dinucleotide <-> acetoacetate + proton + Nicotinamide adenine dinucleotide - reduced in the cytosol. (R)-3-Hydroxybutanoate:NAD+ oxidoreductase (EC 1.1.1.30), encoded by 511145.12.peg.2829.
- Acetoacetyl-CoA + acetate <-> acetoacetate + Acetyl-CoA in the cytosol. Acetyl-CoA:acetoacetyl-CoA transferase, reversible, encoded by 511145.12.peg.1765 or (511145.12.peg.2310 and 511145.12.peg.2311).
- Acetyl-CoA + butyrate -> acetate + Butanoyl-CoA in the cytosol. Acetyl-CoA:butyrate-CoA transferase (EC 2.8.3.8), no gene assigned.
- crotonoyl-CoA(4-) + proton + Nicotinamide adenine dinucleotide - reduced <-> Butanoyl-CoA + Nicotinamide adenine dinucleotide in the cytosol. acyl-CoA dehydrogenase (butanoyl-CoA) (EC 1.3.1.44, 1.3.1.9, 1.3.99.2), encoded by 511145.12.peg.223.
- Butanoyl-CoA + Flavin adenine dinucleotide oxidized -> crotonoyl-CoA(4-) + Flavin adenine dinucleotide reduced in the cytosol. acyl-CoA dehydrogenase (butanoyl-CoA), no gene assigned.
- Flavin adenine dinucleotide oxidized + glutaryl-CoA(5-) + proton -> crotonoyl-CoA(4-) + carbon dioxide + Flavin adenine dinucleotide reduced in the cytosol. glutaryl-CoA dehydrogenase, no gene assigned.
- D-Malate + Nicotinamide adenine dinucleotide -> carbon dioxide + Nicotinamide adenine dinucleotide - reduced + pyruvate in the cytosol. malate decarboxylating oxidoreductase (decarboxylating) (EC 1.1.1.83), encoded by 511145.12.peg.1876.
- Water + Nicotinamide adenine dinucleotide + Succinic semialdehyde <-> 2 proton + Nicotinamide adenine dinucleotide - reduced + Succinate in the cytosol. succinate-semialdehyde dehydrogenase (NAD), reversible, encoded by 511145.12.peg.1594.
- Water + Nicotinamide adenine dinucleotide phosphate + Succinic semialdehyde <-> 2 proton + Nicotinamide adenine dinucleotide phosphate - reduced + Succinate in the cytosol. succinate-semialdehyde dehydrogenase (NADP), reversible, encoded by 511145.12.peg.1594 or 511145.12.peg.2753.